Starch and sucrose metabolism in an organism or community that the file does not name
Subsystem of ModelinRefCondition_34hpp_c (bgoli/cbmpy-dev), a genome-scale metabolic model of an organism or community that the file does not name. It holds 3 reactions.
The model file names no subsystems; reactions are grouped by the subsystem or pathway that their identifiers have in BiGG, VMH, KEGG or MetaCyc, so a group may be only a fragment of its pathway.

- Glycerol 3-phosphate + ADPglucose → ADP + H+ + 2-(beta-D-Glucosyl)-sn-glycerol 3-phosphate in the cytosol. glucosylglycerol-phosphate synthase (EC 2.4.1.213), no gene assigned.
- H2O + 2-(beta-D-Glucosyl)-sn-glycerol 3-phosphate → Phosphate + 2-(beta-D-Glucosyl)-sn-glycerol in the cytosol. glucosylglycerol 3-phosphatase (EC 3.1.3.69), no gene assigned.
- H2O + Maltose → 2 D-Glucose in the cytosol. alpha-glucosidase (EC 3.2.1.20), no gene assigned.